Organism: Escherichia coli (strain ATCC 55124 / KO11)
Category: Metabolite Pathway / Metabolic
Propagated by homology from SMP0631195

Summary
Phospholipids are membrane components in E. coli. The major phospholipids of E. coli are phosphatidylethanolamine, phosphatidylglycerol, and cardiolipin. All phospholipids contain sn-glycerol-3-phosphate esterified with fatty acids at the sn-1 and sn-2 positions. The reaction starts from a glycerone phosphate (dihydroxyacetone phosphate) produced in glycolysis. The glycerone phosphate is transformed into an sn-glycerol 3-phosphate (glycerol 3 phosphate) by NADPH-driven glycerol-3-phosphate dehydrogenase. sn-Glycerol 3-phosphate is transformed to a 1-acyl-sn-glycerol 3-phosphate (lysophosphatidic acid). This can be achieved by an sn-glycerol-3-phosphate acyltransferase that interacts either with a long-chain acyl-CoA or with an acyl-[acp]. The 1-acyl-sn-glycerol 3-phosphate is transformed into a 1,2-diacyl-sn-glycerol 3-phosphate (phosphatidic acid) through a 1-acylglycerol-3-phosphate O-acyltransferase. This compound is then converted into a CPD-diacylglycerol through a CTP phosphatidate cytididyltransferase. CPD-diacylglycerol can be transformed either into an L-1-phosphatidylserine or an L-1-phosphatidylglycerol-phosphate through a phosphatidylserine synthase or a phosphatidylglycerophosphate synthase, respectively. The L-1-phosphatidylserine transforms into L-1-phosphatidylethanolamine through a phosphatidylserine decarboxylase. On the other hand, L-1-phosphatidylglycerol-phosphate gets transformed into an L-1-phosphatidyl-glycerol through a phosphatidylglycerophosphatase. These 2 products combine to produce a cardiolipin and an ethanolamine. The L-1 phosphatidyl-glycerol can also interact with cardiolipin synthase resulting in a glycerol and a cardiolipin.

Pathway: Cardiolipin Biosynthesis CL(14:0/19:iso/14:0/19:iso) (SMP0670795)